EMBL GEMs Kytococcus sedentarius DSM 20547: Reactions with no subsystem
Organism: Kytococcus sedentarius DSM 20547
19 reactions and 10 genes.

1. Arsenate reductase (thioredoxin), EC 1.20.4.4
   Arsenate + Reduced thioredoxin → Arsenite + H2O + Oxidized thioredoxin  (cytosol)
   Genes: WP_015780517.1

2. LL-diaminopimelate aminotransferase, EC 2.6.1.83
   LL-2,6-Diaminoheptanedioate + 2-Oxoglutarate → L-Glutamate + H+ + H2O + 2,3,4,5-Tetrahydrodipicolinate  (cytosol)
   Genes: WP_012801591.1

3. Biomass reaction
   0.000215957 10-Formyltetrahydrofolate + 0.497466 L-Alanine + 0.000215957 S-Adenosyl-L-methionine + 0.286451 L-Arginine + 0.233442 L-Asparagine + 0.233442 L-Aspartate + 52.4155 ATP + 0.00504062 Calcium + 0.00504062 Chloride + 0.000557809 CoA + 9.68419e-05 Co2+ + 0.129292 CTP + 0.000686609 Cu2+ + 0.0886878 L-Cysteine + 0.0253397 DATP + 0.0261638 DCTP + 0.0261638 DGTP + 0.0253397 DTTP + 0.000215957 FAD + 0.00650293 Fe2+ + 0.00756142 Fe3+ + 0.254849 L-Glutamine + 0.254849 L-Glutamate + 0.59329 Glycine + 0.208303 GTP + 47.0666 H2O + 0.0917461 L-Histidine + 0.281354 L-Isoleucine + 0.189029 Potassium + 0.436303 L-Leucine + 0.332324 L-Lysine + 0.148832 L-Methionine + 0.00840103 Magnesium + 0.000215957 5,10-Methylenetetrahydrofolate + 0.000669178 Mn2+ + 9.68419e-05 Menaquinol 8 + 0.00177318 NAD+ + 0.000432883 NADP+ + 0.179414 L-Phenylalanine + 0.214074 L-Proline + 0.000215957 Pyridoxal 5'-phosphate + 0.000215957 Riboflavin + 0.208977 L-Serine + 0.004201 Sulfate + 0.000215957 5,6,7,8-Tetrahydrofolate + 0.000215957 Thiamine diphosphate + 0.245675 L-Threonine + 0.0550478 L-Tryptophan + 0.133541 L-Tyrosine + 0.0968419 Undecaprenyl-diphospho-N-acetylmuramoyl-(N-acetylglucosamine)-L-ala-D-glu-meso-2,6-diaminopimeloyl-D-ala-D-ala + 0.139553 UTP + 0.409798 L-Valine + 0.000330231 Zinc → 52.2462 ADP + 52.2462 H+ + 52.242 Phosphate + 0.749462 Diphosphate  (cytosol)

4. 3 hydroxyacyl CoA dehydratase  3 hydroxydodecanoyl CoA
   (S)-3-Hydroxydodecanoyl-CoA ⇌ H2O + Trans Dodec 2 enoyl CoA  (cytosol)
   Genes: WP_012802306.1

5. NAD(P)H-flavin oxidoreductase, EC 1.5.1.39
   Reduced FMN + NADP+ → FMN + H+ + NADPH  (cytosol)
   Genes: WP_015779916.1

6. Glutathione peroxidase
   Oxidized glutathione + 2 H2O ⇌ 2 Reduced glutathione + Hydrogen peroxide  (extracellular space)
   Genes: WP_012801775.1

7. 3 hydroxyacyl CoA dehydrogenase  acetoacetyl CoA
   Acetoacetyl-CoA + H+ + NADH ⇌ NAD+ + S 3 Hydroxybutyryl CoA  (cytosol)
   Genes: WP_015779757.1

8. 3 hydroxyacyl CoA dehydratase  3 hydroxybutanoyl CoA
   S 3 Hydroxybutyryl CoA ⇌ Crotonoyl-CoA + H2O  (cytosol)
   Genes: WP_012802306.1

9. Acetohydroxy acid isomeroreductase, EC 1.1.1.86
   (S)-2-Acetolactate + H+ + NADPH → (R)-2,3-Dihydroxy-3-methylbutanoate + NADP+  (cytosol)
   Genes: WP_015778979.1

10. 3-ketoacyl-CoA thiolase, EC 2.3.1.9
   3-Oxohexanoyl-CoA + CoA → Acetyl-CoA + Butanoyl-CoA  (cytosol)
   Genes: WP_015780050.1

11. Hydroxymethylglutaryl CoA synthase (ir), EC 2.3.3.10
   Acetoacetyl-CoA + Acetyl-CoA + H2O → CoA + H+ + Hydroxymethylglutaryl CoA  (cytosol)

12. 3-ketoacyl-CoA thiolase, EC 2.3.1.9
   3-Oxooctanoyl-CoA + CoA → Acetyl-CoA + Hexanoyl-CoA (n-C6:0CoA)  (cytosol)
   Genes: WP_015780050.1

13. 3-ketoacyl-CoA thiolase, EC 2.3.1.9
   3-Oxodecanoyl-CoA + CoA → Acetyl-CoA + Octanoyl-CoA (n-C8:0CoA)  (cytosol)
   Genes: WP_015780050.1

14. 3-ketoacyl-CoA thiolase, EC 2.3.1.9
   3-Oxododecanoyl-CoA + CoA → Acetyl-CoA + Decanoyl-CoA (n-C10:0CoA)  (cytosol)
   Genes: WP_015780050.1

15. 3-ketoacyl-CoA thiolase, EC 2.3.1.9
   3-Oxotetradecanoyl-CoA + CoA → Acetyl-CoA + Dodecanoyl-CoA (n-C12:0CoA)  (cytosol)
   Genes: WP_015780050.1

16. 3-ketoacyl-CoA thiolase, EC 2.3.1.9
   3-Oxohexadecanoyl-CoA + CoA → Acetyl-CoA + Tetradecanoyl-CoA (n-C14:0CoA)  (cytosol)
   Genes: WP_015780050.1

17. Nicotinate phosphoribosyltransferase
   Nicotinate D-ribonucleotide + Diphosphate ⇌ H+ + Nicotinate + 5-Phospho-alpha-D-ribose 1-diphosphate  (cytosol)
   Genes: WP_049758629.1

18. PPGKr, EC 3.1.3.9
   D-Glucose 6-phosphate + H2O → D-Glucose + Phosphate  (cytosol)
   Genes: WP_015779195.1

19. SCYSSL
   2 Reduced glutathione + S-Sulfo-L-cysteine ⇌ L-Cysteine + Oxidized glutathione + H+ + Sulfite  (cytosol)